One subsystem of AGORA2 Escherichia coli P0299917 10, a genome-scale metabolic model of Escherichia coli P0299917 10, version 2.01: 8 reactions and 10 genes.

1. Adenosine phosphosulfate reductase (Menaquinol), EC 1.8.4.8
   Menaquinol 8 + Phosphoadenosine phosphosulfate → 2 proton + Menaquinone 8 + adenosine 3,5-bismonophosphate(4-) + Sulfite  (cytosol)
   Genes: 1116056.3.3708_12.peg

2. sulfite reductase (NADPH2), EC 1.8.1.2
   5 proton + 3 Nicotinamide adenine dinucleotide phosphate - reduced + Sulfite → 3 Water + Hydrogen sulfide + 3 Nicotinamide adenine dinucleotide phosphate  (cytosol)
   Genes: 1116056.3.3709_14.peg or 1116056.3.3710_15.peg

3. Thiosulfate Sulfurtransferase, EC 2.8.1.1
   hydrogen cyanide + thiosulfate(2-) ⇌ proton + Sulfite + thiocyanate  (cytosol)
   Genes: ECP029991710_RS05195

4. Sulfate adenyltransferase, EC 2.7.7.4
   ATP + GTP + Water + sulfate → 5-adenylyl sulfate(2-) + GDP + hydrogenphosphate + Diphosphate  (cytosol)
   Genes: ECP029991710_RS08405 and ECP029991710_RS08400

5. Taurine dioxygenase, EC 1.14.11.17
   2-Oxoglutarate + O2 + Taurine → Aminoacetaldehyde + Carbon dioxide + proton + Sulfite + Succinate  (cytosol)
   Genes: ECP029991710_RS20620

6. FMN-dependent monooxygenase taurine
   Reduced FMN + O2 + Taurine → Aminoacetaldehyde + FMN + Water + proton + Sulfite  (cytosol)
   Genes: ECP029991710_RS17485

7. AMP,sulfite:thioredoxin-disulfide oxidoreductase(adenosine-5-phosphosulfate-forming), EC 1.8.4.10
   Water + Phosphoadenosine phosphosulfate + Reduced thioredoxin → AMP + 2 proton + hydrogenphosphate + Sulfite + Oxidized thioredoxin  (cytosol)
   Genes: unknown gene and ECP029991710_RS08345

8. Thioredoxin reductase (EC 1.8.1.9)
   proton + Nicotinamide adenine dinucleotide phosphate - reduced + Oxidized thioredoxin ⇌ Nicotinamide adenine dinucleotide phosphate + Reduced thioredoxin  (cytosol)
   Genes: ECP029991710_RS17930

Genes: 1116056.3.3708_12.peg, ECP029991710_RS08345, ECP029991710_RS08405, ECP029991710_RS08400, 1116056.3.3709_14.peg, 1116056.3.3710_15.peg, ECP029991710_RS20620, ECP029991710_RS17485, ECP029991710_RS05195, ECP029991710_RS17930

Subsystem: Sulfur metabolism